One subsystem of SRR9275180.asm1 (Gibbons-Lab/2021_microbiome_course_data), a genome-scale metabolic model of an organism or community that the file does not name: 166 reactions and 110 genes (part 2 of 2).
The model file names no subsystems; reactions are grouped by the subsystem or pathway that their identifiers have in BiGG, VMH, KEGG or MetaCyc, so a group may be only a fragment of its pathway.

- Maltose [extracellular space] + Phosphoenolpyruvate [cytosol] -> Maltose 6'-phosphate [cytosol] + Pyruvate [cytosol]. Maltose transport via PEP:Pyr PTS, encoded by k141_0_168 or k141_61_20. MetaNetX MNXR101363.
- D-Malate [extracellular space] <-> D-Malate [cytosol]. D-Malate transport (transport mechanism unknown - evidence from biolog data), no gene assigned.
- ATP [cytosol] + H2O [cytosol] + Mannobiose (beta-1,4) [extracellular space] -> ADP [cytosol] + H+ [cytosol] + Mannobiose (beta-1,4) [cytosol] + Phosphate [cytosol]. Mannobiose transport via ABC transporter, encoded by (k141_37_49 and k141_54_39 and k141_54_42) or (k141_37_49 and k141_54_39 and k141_8_5). MetaNetX MNXR101393.
- ATP [cytosol] + H2O [cytosol] + Mannotriose (beta-1,4) [extracellular space] -> ADP [cytosol] + H+ [cytosol] + Mannotriose (beta-1,4) [cytosol] + Phosphate [cytosol]. Mannotriose transport via ABC transporter, encoded by k141_37_49 and k141_54_39 and k141_8_5. MetaNetX MNXR101398.
- D-Mannose [extracellular space] + Phosphoenolpyruvate [cytosol] -> D-Mannose 6-phosphate [cytosol] + Pyruvate [cytosol]. D-mannose transport via PEP:Pyr PTS, encoded by k141_0_168. MetaNetX MNXR101401.
- ATP [cytosol] + H2O [cytosol] + Melibiose [extracellular space] -> ADP [cytosol] + H+ [cytosol] + Melibiose [cytosol] + Phosphate [cytosol]. Melibiose transport via ABC system (import), encoded by k141_61_9. MetaNetX MNXR138586.
- ATP [cytosol] + H2O [cytosol] + D-Methionine [extracellular space] -> ADP [cytosol] + H+ [cytosol] + D-Methionine [cytosol] + Phosphate [cytosol]. D-methionine transport via ABC system, encoded by k141_82_50 or (k141_0_59 and k141_82_50) or (k141_82_49 and k141_82_50) or (k141_16_55 and k141_59_88 and k141_67_49) or (k141_82_49 and k141_82_50 and k141_82_51). Rhea 29767, 29768; MetaNetX MNXR101472.
- ATP [cytosol] + H2O [cytosol] + L-Methionine Sulfoxide [extracellular space] -> ADP [cytosol] + H+ [cytosol] + L-Methionine Sulfoxide [cytosol] + Phosphate [cytosol]. L-Methionine S-oxide transport via ABC system, encoded by k141_82_49 or (k141_82_49 and k141_82_51).
- ATP [cytosol] + H2O [cytosol] + L-methionine-R-sulfoxide [extracellular space] -> ADP [cytosol] + H+ [cytosol] + L-methionine-R-sulfoxide [cytosol] + Phosphate [cytosol]. L-Methionine R-oxide transport via ABC system, encoded by k141_82_49 or (k141_82_49 and k141_82_51).
- ATP [cytosol] + H2O [cytosol] + L methionine R oxide [extracellular space] -> ADP [cytosol] + H+ [cytosol] + L methionine R oxide [cytosol] + Phosphate [cytosol]. L methionine R oxide transport via ABC system, encoded by k141_82_50 or (k141_16_55 and k141_59_88 and k141_67_49). MetaNetX MNXR101487.
- ATP [cytosol] + H2O [cytosol] + L Methionine S oxide [extracellular space] -> ADP [cytosol] + H+ [cytosol] + L Methionine S oxide [cytosol] + Phosphate [cytosol]. L methionine S oxide transport via ABC system, encoded by k141_82_50 or (k141_16_55 and k141_59_88 and k141_67_49). MetaNetX MNXR101482.
- ATP [cytosol] + H2O [cytosol] + L-Methionine [extracellular space] -> ADP [cytosol] + H+ [cytosol] + L-Methionine [cytosol] + Phosphate [cytosol]. L-methionine transport via ABC system, encoded by k141_16_55 or k141_36_9 or k141_59_89 or k141_67_49 or k141_82_49 or k141_82_50 or (k141_82_49 and k141_82_50) or (k141_16_55 and k141_59_88 and k141_67_49) or (k141_82_49 and k141_82_50 and k141_82_51). Rhea 29779, 29780; MetaNetX MNXR101489.
- D-Mannitol [extracellular space] + Phosphoenolpyruvate [cytosol] -> D-Mannitol 1-phosphate [cytosol] + Pyruvate [cytosol]. Mannitol transport via PEP:Pyr PTS, encoded by k141_0_168. MetaNetX MNXR101677.
- ATP [cytosol] + H2O [cytosol] + Methanesulfonate [extracellular space] -> ADP [cytosol] + H+ [cytosol] + Methanesulfonate [cytosol] + Phosphate [cytosol]. Methanesulfonate transport via ABC system, encoded by k141_0_44. MetaNetX MNXR101741.
- Oxalate [extracellular space] <-> Oxalate [cytosol]. OXAt_1, no gene assigned.
- H+ [extracellular space] + L-Phenylalanine [extracellular space] -> H+ [cytosol] + L-Phenylalanine [cytosol]. L phenylalanine reversible transport via proton symport, encoded by k141_36_11 or (k141_36_7 and k141_61_94). Rhea 28923, 28924; MetaNetX MNXR102635.
- ATP [cytosol] + H2O [cytosol] + Phosphate [extracellular space] -> ADP [cytosol] + H+ [cytosol] + 2 Phosphate [cytosol]. Phosphate transport via ABC system (EC 3.6.3.27), encoded by k141_0_58 or k141_0_59 or k141_0_60 or (k141_0_58 and k141_0_59) or (k141_0_58 and k141_0_60) or (k141_0_58 and k141_0_59 and k141_0_60) or (k141_0_58 and k141_0_59 and k141_0_61) or (k141_0_58 and k141_0_59 and k141_0_60 and k141_0_61). Rhea 24440, 24441; MetaNetX MNXR102870.
- Propanoyl phosphate [extracellular space] <-> Propanoyl phosphate [cytosol]. Propanoyl phosphate transport (transport mechanism unknown - evidence from biolog data), no gene assigned.
- ATP [cytosol] + H2O [cytosol] + Diphosphate [extracellular space] -> ADP [cytosol] + H+ [cytosol] + Phosphate [cytosol] + Diphosphate [cytosol]. Diphosphate transport in via ABC system, encoded by k141_0_58. MetaNetX MNXR103111.
- H+ [extracellular space] + Diphosphate [extracellular space] -> H+ [cytosol] + Diphosphate [cytosol]. Diphosphate transporter,, encoded by k141_37_11.
- ATP [cytosol] + H2O [cytosol] + Proline-histidine-glutamine tripeptide [extracellular space] -> ADP [cytosol] + H+ [cytosol] + Phosphate [cytosol] + Proline-histidine-glutamine tripeptide [cytosol]. Tripeptide Opp3 transport, encoded by k141_54_39 and k141_54_41 and k141_54_79.
- ATP [cytosol] + H2O [cytosol] + L-Proline [extracellular space] -> ADP [cytosol] + H+ [cytosol] + Phosphate [cytosol] + L-Proline [cytosol]. L-proline transport via ABC system, encoded by k141_16_55 or k141_36_9 or k141_37_16 or k141_53_14 or k141_59_89 or k141_67_49. Rhea 29815, 29816; MetaNetX MNXR103210.
- ATP [cytosol] + H2O [cytosol] + Putrescine [extracellular space] -> ADP [cytosol] + H+ [cytosol] + Phosphate [cytosol] + Putrescine [cytosol]. Putrescine transport via ABC system (EC 3.6.3.31), encoded by k141_0_3 or k141_0_93 or k141_53_14 or k141_59_82 or (k141_0_180 and k141_0_93). Rhea 29995, 29996; MetaNetX MNXR103338.
- Agmatine [periplasm] + Putrescine [cytosol] <-> Agmatine [cytosol] + Putrescine [periplasm]. Agmatine/putrescine antiporter (periplasm), encoded by k141_36_7. MetaNetX MNXR95553.
- H+ [extracellular space] + Riboflavin C17H20N4O6 [extracellular space] -> H+ [cytosol] + Riboflavin C17H20N4O6 [cytosol]. Riboflavin transport in via proton symport, encoded by k141_67_71. MetaNetX MNXR104030.
- L-Rhamnose [extracellular space] <-> L-Rhamnose [cytosol]. L-Rhamnose transport (transport mechanism unknown - evidence from biolog data), no gene assigned.
- ATP [cytosol] + H2O [cytosol] + L-Rhamnose [extracellular space] -> ADP [cytosol] + H+ [cytosol] + Phosphate [cytosol] + L-Rhamnose [cytosol]. L-rhamnose transport (ATP-dependent), encoded by k141_54_39 and k141_54_79 and k141_54_82. MetaNetX MNXR104040.
- ATP [cytosol] + H2O [cytosol] + Serine-glutamine-glycine tripeptide [extracellular space] -> ADP [cytosol] + H+ [cytosol] + Phosphate [cytosol] + Serine-glutamine-glycine tripeptide [cytosol]. Tripeptide transport, encoded by k141_54_39 and k141_54_41 and k141_54_79.
- ATP [cytosol] + H2O [cytosol] + L-Serine [periplasm] -> ADP [cytosol] + H+ [cytosol] + Phosphate [cytosol] + L-Serine [cytosol]. L-serine transport via ABC system (periplasm), encoded by k141_83_19 and k141_83_20 and k141_83_21 and k141_83_22. MetaNetX MNXR104351.
- H+ [extracellular space] + L-Serine [extracellular space] -> H+ [cytosol] + L-Serine [cytosol]. L serine reversible transport via proton symport, encoded by k141_36_11 or k141_36_7. Rhea 28887, 28888; MetaNetX MNXR104352.
- H+ [extracellular space] + Shikimate [extracellular space] -> H+ [cytosol] + Shikimate [cytosol]. SKMt2, encoded by k141_73_20. Rhea 28971, 28972; MetaNetX MNXR104393.
- ATP [cytosol] + H2O [cytosol] + Iron bound extracellular staphyloferrin B [extracellular space] -> ADP [cytosol] + Fe2+ [cytosol] + H+ [cytosol] + Phosphate [cytosol] + Staphyloferrin B [cytosol]. Siderophore Mediated Iron Acquisition: Staphyloferrin A transport via ABC, encoded by k141_76_44.
- Staphyloferrin B [cytosol] -> Staphyloferrin B [extracellular space]. STFRNBt, no gene assigned.
- ATP [cytosol] + H2O [cytosol] + Iron bound extracellular staphyloferrin A [extracellular space] -> ADP [cytosol] + Fe2+ [cytosol] + H+ [cytosol] + Phosphate [cytosol] + Staphyloferrin A [cytosol]. Siderophore Mediated Iron Acquisition: Staphyloferrin B transport via ABC, encoded by k141_76_44.
- ATP [cytosol] + H2O [cytosol] + Staphyloferrin A [cytosol] -> ADP [cytosol] + H+ [cytosol] + Phosphate [cytosol] + Staphyloferrin A [extracellular space]. Siderophore Mediated Iron Acquisition: Staphyloferrin A export, encoded by k141_76_44.
- ATP [cytosol] + H2O [cytosol] + Spermidine [extracellular space] -> ADP [cytosol] + H+ [cytosol] + Phosphate [cytosol] + Spermidine [cytosol]. Spermidine transport via ABC system (EC 3.6.3.31), encoded by k141_0_180 or k141_0_3 or k141_0_93 or k141_53_14. Rhea 29999, 30000; MetaNetX MNXR104494.
- ATP [cytosol] + H2O [cytosol] + Sucrose [periplasm] -> ADP [cytosol] + H+ [cytosol] + Phosphate [cytosol] + Sucrose [cytosol]. Sucrose ABC transporter (periplasm), encoded by k141_0_180 and k141_51_24 and k141_54_102. MetaNetX MNXR104639.
- Phosphoenolpyruvate [cytosol] + Sucrose [extracellular space] -> Pyruvate [cytosol] + Sucrose 6-phosphate [cytosol]. Sucrose transport via PEP:Pyr PTS, encoded by k141_0_168 or k141_61_20 or (k141_0_168 and k141_61_20). MetaNetX MNXR104643.
- ATP [cytosol] + H2O [cytosol] + Sulfate [extracellular space] -> ADP [cytosol] + H+ [cytosol] + Phosphate [cytosol] + Sulfate [cytosol]. Sulfate transport via ABC system (EC 3.6.3.25), encoded by k141_0_93 or k141_25_52. Rhea 10192, 10193; MetaNetX MNXR104655.
- Sulfur [extracellular space] <-> Sulfur [cytosol]. Sulfur diffusion, spontaneous (no gene). MetaNetX MNXR138845.
- Succinate [cytosol] + L-tartrate [extracellular space] <-> Succinate [extracellular space] + L-tartrate [cytosol]. Tartrate/succinate antiporter, no gene assigned. Rhea 29259, 29260; MetaNetX MNXR104723.
- ATP [cytosol] + H2O [cytosol] + Taurine [extracellular space] -> ADP [cytosol] + H+ [cytosol] + Phosphate [cytosol] + Taurine [cytosol]. Taurine transport via ABC system (EC 3.6.3.36), encoded by k141_0_44 or k141_40_7. Rhea 14613, 14614; MetaNetX MNXR104732.
- ATP [cytosol] + H2O [cytosol] + Thiamin [extracellular space] -> ADP [cytosol] + H+ [cytosol] + Phosphate [cytosol] + Thiamin [cytosol]. Thiamine transport via ABC system, encoded by k141_45_17. MetaNetX MNXR138862.
- H+ [extracellular space] + L-Threonine [extracellular space] -> H+ [cytosol] + L-Threonine [cytosol]. L threonine reversible transport via proton symport, encoded by k141_36_11. Rhea 28883, 28884; MetaNetX MNXR104850.
- ATP [cytosol] + H2O [cytosol] + Trehalose [extracellular space] -> ADP [cytosol] + H+ [cytosol] + Phosphate [cytosol] + Trehalose [cytosol]. Trehalose  transport via ABC system, encoded by k141_36_42 or (k141_0_181 and k141_41_17 and k141_51_24). MetaNetX MNXR104930.
- Phosphoenolpyruvate [cytosol] + Trehalose [extracellular space] -> Pyruvate [cytosol] + Alpha,alpha'-Trehalose 6-phosphate [cytosol]. Trehalose transport via PEP:Pyr PTS (EC 2.7.1.69), encoded by k141_0_168. MetaNetX MNXR104931.
- H+ [extracellular space] + L-Tryptophan [extracellular space] -> H+ [cytosol] + L-Tryptophan [cytosol]. L tryptophan reversible transport via proton symport, encoded by k141_36_11 or k141_36_7. Rhea 28879, 28880; MetaNetX MNXR104950.
- ATP [cytosol] + H2O [cytosol] + Thiosulfate [extracellular space] -> ADP [cytosol] + H+ [cytosol] + Phosphate [cytosol] + Thiosulfate [cytosol]. Thiosulfate transport via ABC system (EC 3.6.3.25), encoded by k141_25_52. Rhea 29871, 29872; MetaNetX MNXR104964.
- H+ [extracellular space] + L-Tyrosine [extracellular space] -> H+ [cytosol] + L-Tyrosine [cytosol]. L tyrosine reversible transport via proton symport, encoded by k141_36_11 or k141_36_7. Rhea 28875, 28876; MetaNetX MNXR105003.
- H+ [extracellular space] + Urate [extracellular space] -> H+ [cytosol] + Urate [cytosol]. Urate permease, encoded by k141_37_26. MetaNetX MNXR105146.
- H+ [extracellular space] + Uracil [extracellular space] -> H+ [cytosol] + Uracil [cytosol]. Uracil transport in via proton symport, encoded by k141_37_5. Rhea 29239, 29240; MetaNetX MNXR105148.
- ATP [cytosol] + H2O [cytosol] + L-Valine [extracellular space] -> ADP [cytosol] + H+ [cytosol] + Phosphate [cytosol] + L-Valine [cytosol]. L-valine transport via ABC system, encoded by k141_16_55 or k141_36_9 or k141_59_89 or k141_67_49 or (k141_83_19 and k141_83_20 and k141_83_21 and k141_83_22). Rhea 29803, 29804; MetaNetX MNXR105187.
- H+ [extracellular space] + L-Valine [extracellular space] -> H+ [cytosol] + L-Valine [cytosol]. L valine reversible transport via proton symport, encoded by k141_34_5 or k141_44_21 or k141_55_65 or (k141_44_20 and k141_44_21). MetaNetX MNXR105188.
- H+ [extracellular space] + Xanthine [extracellular space] -> H+ [cytosol] + Xanthine [cytosol]. Xanthine transport in via proton symport, encoded by k141_37_26. Rhea 29663, 29664; MetaNetX MNXR105227.
- ATP [cytosol] + H2O [cytosol] + Xylotriose [extracellular space] -> ADP [cytosol] + H+ [cytosol] + Phosphate [cytosol] + Xylotriose [cytosol]. Xylotriose ABC transport, encoded by k141_37_31. MetaNetX MNXR105250.
- ATP [cytosol] + H2O [cytosol] + Xylan (4 backbone units, 1 glcur side chain) [extracellular space] -> ADP [cytosol] + H+ [cytosol] + Phosphate [cytosol] + Xylan (4 backbone units, 1 glcur side chain) [cytosol]. Oligo-xylan ABC transport, encoded by k141_37_31 or (k141_54_39 and k141_54_79). MetaNetX MNXR105251.
- ATP [cytosol] + H2O [cytosol] + Xylobiose [extracellular space] -> ADP [cytosol] + H+ [cytosol] + Phosphate [cytosol] + Xylobiose [cytosol]. Xylobiose ABC transport, encoded by k141_37_31. MetaNetX MNXR105252.
- ATP [cytosol] + H2O [cytosol] + D-Xylose [extracellular space] -> ADP [cytosol] + H+ [cytosol] + Phosphate [cytosol] + D-Xylose [cytosol]. D-xylose transport via ABC system, encoded by k141_37_31 or (k141_43_6 and k141_67_62) or (k141_54_39 and k141_54_79). Rhea 29899, 29900; MetaNetX MNXR105268.
- H+ [extracellular space] + D-Xylose [extracellular space] -> H+ [cytosol] + D-Xylose [cytosol]. D-xylose transport in via proton symport, encoded by k141_36_41 or k141_61_21. Rhea 28959, 28960; MetaNetX MNXR105271.
- Folate [extracellular space] -> Folate [cytosol]. Facilitated diffusion, encoded by k141_67_71. MetaNetX MNXR105408.
- R Acetoin [extracellular space] + ATP [cytosol] + H2O [cytosol] -> R Acetoin [cytosol] + ADP [cytosol] + H+ [cytosol] + Phosphate [cytosol]. Acetoin transport via ABC system, encoded by k141_82_25 or (k141_25_50 and k141_25_52 and k141_76_3). MetaNetX MNXR95424.
- R Acetoin [cytosol] + ATP [cytosol] + H2O [cytosol] -> R Acetoin [extracellular space] + ADP [cytosol] + H+ [cytosol] + Phosphate [cytosol]. Acetoin efflux  via ABC system, encoded by k141_25_50 and k141_25_52 and k141_76_3. MetaNetX MNXR95425.
- Cadmium [cytosol] + H+ [extracellular space] + Potassium [extracellular space] -> Cadmium [extracellular space] + H+ [cytosol] + Potassium [cytosol]. Cadminum transport out via antiport, encoded by k141_2_21. MetaNetX MNXR96498.
- Potassium [extracellular space] <-> Potassium [cytosol]. Potassium transport via uniport (facilitated diffusion), encoded by k141_51_33. Rhea 29463, 29464; MetaNetX MNXR100950.
- Potassium [cytosol] + Ammonium [extracellular space] -> Potassium [extracellular space] + Ammonium [cytosol]. Ammonium transport out via K+ antiport, encoded by k141_0_192. MetaNetX MNXR101952.
- ATP [cytosol] + H2O [cytosol] + Potassium [extracellular space] -> ADP [cytosol] + H+ [cytosol] + Potassium [cytosol] + Phosphate [cytosol]. Potassium ABC transporter (EC 3.6.3.10, 3.6.3.12), encoded by k141_41_65. Rhea 16777, 16778; MetaNetX MNXR100657.
- H+ [extracellular space] + Potassium [extracellular space] + Zinc [cytosol] -> H+ [cytosol] + Potassium [cytosol] + Zinc [extracellular space]. Zinc transport out via antiport, encoded by k141_2_21. MetaNetX MNXR105279.
- ATP [cytosol] + H2O [cytosol] + Zinc [extracellular space] -> ADP [cytosol] + H+ [cytosol] + Phosphate [cytosol] + Zinc [cytosol]. Zinc transport via ABC system (EC 3.6.3.5), encoded by k141_0_166 or k141_40_7 or k141_76_3 or k141_76_43 or k141_8_1. Rhea 29795, 29796; MetaNetX MNXR105281.
- Co2+ [cytosol] <-> Co2+ [extracellular space]. Cobalt (Co+2) transport via diffusion (extracellular to cytoplasm), encoded by k141_78_24. Rhea 28578, 28579; MetaNetX MNXR96821.
- ATP [cytosol] + Co2+ [extracellular space] + H2O [cytosol] -> ADP [cytosol] + Co2+ [cytosol] + H+ [cytosol] + Phosphate [cytosol]. Cobalt transport via ABC system, encoded by k141_40_3 or k141_45_17 or k141_67_71. Rhea 32779, 32780; MetaNetX MNXR96862.
- ATP [cytosol] + Copper [extracellular space] + H2O [cytosol] -> ADP [cytosol] + Copper [cytosol] + H+ [cytosol] + Phosphate [cytosol]. Copper transport via ABC system (EC 3.6.3.4), encoded by k141_0_166. Rhea 10376, 10377; MetaNetX MNXR96952.
- ATP [cytosol] + Copper [cytosol] + H2O [cytosol] -> ADP [cytosol] + Copper [extracellular space] + H+ [cytosol] + Phosphate [cytosol]. Copper export via ATPase (EC 3.6.3.4), encoded by k141_0_166. Rhea 10376, 10377; MetaNetX MNXR96950.
- ATP [cytosol] + H2O [cytosol] + Magnesium [extracellular space] -> ADP [cytosol] + H+ [cytosol] + Magnesium [cytosol] + Phosphate [cytosol]. Magnesium transport via ABC system (EC 3.6.3.2), encoded by k141_78_24. Rhea 10260, 10261; MetaNetX MNXR101505.
- Magnesium [cytosol] <-> Magnesium [extracellular space]. Magnesium transport in/out via permease (no H+), encoded by k141_78_24. Rhea 29827, 29828; MetaNetX MNXR101507.
- ATP [cytosol] + H2O [cytosol] + Manganese [extracellular space] -> ADP [cytosol] + H+ [cytosol] + Manganese [cytosol] + Phosphate [cytosol]. Manganese transport via ABC system (EC 3.6.3.35), encoded by k141_55_77 or k141_76_3 or k141_76_43. Rhea 17365, 17366; MetaNetX MNXR101680.
- ATP [cytosol] + H2O [cytosol] + Manganese [cytosol] -> ADP [cytosol] + H+ [cytosol] + Manganese [extracellular space] + Phosphate [cytosol]. T0034b (EC 3.6.3.35), encoded by k141_76_43.
- H+ [extracellular space] + Manganese [extracellular space] -> H+ [cytosol] + Manganese [cytosol]. Manganese transport in via proton symport, encoded by k141_59_13. Rhea 29007, 29008; MetaNetX MNXR101681.
- 2 H+ [extracellular space] + Manganese [cytosol] -> 2 H+ [cytosol] + Manganese [extracellular space]. Mn2t, encoded by k141_59_13.
- ATP [cytosol] + H2O [cytosol] + Molybdate [extracellular space] -> ADP [cytosol] + H+ [cytosol] + Molybdate [cytosol] + Phosphate [cytosol]. Molybdate transport via ABC system (EC 3.6.3.29), encoded by k141_41_16 or k141_53_14 or k141_8_1. Rhea 22020, 22021; MetaNetX MNXR101689.
- ATP [cytosol] + H2O [cytosol] + Molybdate [cytosol] -> ADP [cytosol] + H+ [cytosol] + Molybdate [extracellular space] + Phosphate [cytosol]. T06232b (EC 3.6.3.29), encoded by k141_8_1.
- ATP [cytosol] + H2O [cytosol] + Nickel [extracellular space] -> ADP [cytosol] + H+ [cytosol] + Nickel [cytosol] + Phosphate [cytosol]. Nickel transport via ABC system (EC 3.6.3.24), encoded by k141_54_81 or k141_82_50 or (k141_54_40 and k141_54_81). Rhea 15557, 15558; MetaNetX MNXR101959.
- Nickel [cytosol] <-> Nickel [extracellular space]. Nickel transport in/out via permease(noH+), no gene assigned. Rhea 29831, 29832; MetaNetX MNXR101958.
- ATP [cytosol] + H2O [cytosol] + D-Ribose [extracellular space] -> ADP [cytosol] + H+ [cytosol] + Phosphate [cytosol] + D-Ribose [cytosol]. D-ribose transport via ABC system (EC 3.6.3.17), encoded by (k141_0_181 and k141_36_42) or (k141_43_5 and k141_67_63) or (k141_43_5 and k141_67_64) or (k141_0_181 and k141_41_17 and k141_51_24) or (k141_43_5 and k141_67_61 and k141_67_63) or (k141_43_5 and k141_67_61 and k141_67_64) or (k141_67_61 and k141_67_62 and k141_67_64) or (k141_51_24 and k141_54_101 and k141_54_102 and k141_59_4). Rhea 29903, 29904; MetaNetX MNXR104034.
- ATP [cytosol] + H2O [cytosol] + D-Ribose [cytosol] -> ADP [cytosol] + H+ [cytosol] + Phosphate [cytosol] + D-Ribose [extracellular space]. D ribose transport out via ABC system, encoded by k141_43_5 and k141_67_61 and k141_67_64. Rhea 29903, 29904; MetaNetX MNXR104035.

Subsystem: Transport